Carnitine shuttle (endoplasmic reticular) in Homo sapiens
Subsystem of blankName (saracardoso/Metabolic_Models), a genome-scale metabolic model of Homo sapiens. It holds 131 reactions and 7 genes.

1. MAR02780, EC 2.3.1.7
   CoA + O-acetylcarnitine <-> acetyl-CoA + L-carnitine  (endoplasmic reticulum)
   Genes: CRAT
   Evidence: PMID 14598172, 2351134, 6361812, 8132483

2. MAR02778
   L-carnitine [cytosol] + O-acetylcarnitine [endoplasmic reticulum] <-> L-carnitine [endoplasmic reticulum] + O-acetylcarnitine [cytosol]
   Genes: SLC22A5
   Evidence: PMID 14598172, 18406340, 6361812, 8132483, 1735445, 1988962, 2351134, 2355017, 7892212

3. MAR02783
   L-carnitine [cytosol] + malonyl-carnitin [endoplasmic reticulum] <-> L-carnitine [endoplasmic reticulum] + malonyl-carnitin [cytosol]
   Genes: SLC25A20 or SLC25A29
   Evidence: PMID 14598172, 18406340, 6361812, 8132483, 1735445, 1988962, 2351134, 2355017, 7892212

4. MAR02785, EC 2.3.1.7
   CoA + malonyl-carnitin <-> L-carnitine + malonyl-CoA  (endoplasmic reticulum)
   Genes: CRAT
   Evidence: PMID 1735445, 1988962, 2355017, 6361812, 7892212

5. MAR02787
   dodecanoylcarnitine [endoplasmic reticulum] + L-carnitine [cytosol] <-> dodecanoylcarnitine [cytosol] + L-carnitine [endoplasmic reticulum]
   Genes: SLC22A5

6. MAR02788, EC 2.3.1.7
   CoA + dodecanoylcarnitine <-> lauroyl-CoA + L-carnitine  (endoplasmic reticulum)
   Genes: CRAT

7. MAR02789
   L-carnitine [cytosol] + tridecanoylcarnitine [endoplasmic reticulum] <-> L-carnitine [endoplasmic reticulum] + tridecanoylcarnitine [cytosol]
   Genes: SLC22A5

8. MAR02790, EC 2.3.1.7
   CoA + tridecanoylcarnitine <-> L-carnitine + tridecanoyl-CoA  (endoplasmic reticulum)
   Genes: CRAT

9. MAR02791
   L-carnitine [cytosol] + tetradecanoylcarnitine [endoplasmic reticulum] <-> L-carnitine [endoplasmic reticulum] + tetradecanoylcarnitine [cytosol]
   Genes: SLC22A5

10. MAR02792, EC 2.3.1.7
   CoA + tetradecanoylcarnitine <-> L-carnitine + myristoyl-CoA  (endoplasmic reticulum)
   Genes: CRAT

11. MAR02793
   L-carnitine [cytosol] + tetradecenoylcarnitine(5) [endoplasmic reticulum] <-> L-carnitine [endoplasmic reticulum] + tetradecenoylcarnitine(5) [cytosol]
   Genes: SLC22A5

12. MAR02794, EC 2.3.1.7
   (9E)-tetradecenoyl-CoA + L-carnitine <-> CoA + tetradecenoylcarnitine(5)  (endoplasmic reticulum)
   Genes: CRAT

13. MAR02795
   L-carnitine [cytosol] + tetradecenoylcarnitine(7) [endoplasmic reticulum] <-> L-carnitine [endoplasmic reticulum] + tetradecenoylcarnitine(7) [cytosol]
   Genes: SLC22A5

14. MAR02796, EC 2.3.1.7
   (7Z)-tetradecenoyl-CoA + L-carnitine <-> CoA + tetradecenoylcarnitine(7)  (endoplasmic reticulum)
   Genes: CRAT

15. MAR02797
   L-carnitine [cytosol] + tetradecenoylcarnitine(9) [endoplasmic reticulum] <-> L-carnitine [endoplasmic reticulum] + tetradecenoylcarnitine(9) [cytosol]
   Genes: SLC22A5

16. MAR02798, EC 2.3.1.7
   5-tetradecenoyl-CoA + L-carnitine <-> CoA + tetradecenoylcarnitine(9)  (endoplasmic reticulum)
   Genes: CRAT

17. MAR02799
   L-carnitine [cytosol] + pentadecanoylcarnitine [endoplasmic reticulum] <-> L-carnitine [endoplasmic reticulum] + pentadecanoylcarnitine [cytosol]
   Genes: SLC22A5

18. MAR02800, EC 2.3.1.7
   CoA + pentadecanoylcarnitine <-> L-carnitine + pentadecanoyl-CoA  (endoplasmic reticulum)
   Genes: CRAT

19. MAR02801
   L-carnitine [cytosol] + L-palmitoylcarnitine [endoplasmic reticulum] <-> L-carnitine [endoplasmic reticulum] + L-palmitoylcarnitine [cytosol]
   Genes: SLC22A5
   Evidence: PMID 14598172, 18406340, 6361812, 8132483, 1735445, 1988962, 2351134, 2355017, 7892212, 9399886

20. MAR02803, EC 2.3.1.7
   CoA + L-palmitoylcarnitine <-> L-carnitine + palmitoyl-CoA  (endoplasmic reticulum)
   Genes: CRAT
   Evidence: PMID 1735445, 1988962, 2355017, 6361812, 7892212, 7711730

21. MAR02805
   hexadecenoylcarnitine(9) [endoplasmic reticulum] + L-carnitine [cytosol] <-> hexadecenoylcarnitine(9) [cytosol] + L-carnitine [endoplasmic reticulum]
   Genes: SLC22A5

22. MAR02806, EC 2.3.1.7
   7-hexadecenoyl-CoA + L-carnitine <-> CoA + hexadecenoylcarnitine(9)  (endoplasmic reticulum)
   Genes: CRAT

23. MAR02807
   L-carnitine [cytosol] + palmitoleoyl-carnitine [endoplasmic reticulum] <-> L-carnitine [endoplasmic reticulum] + palmitoleoyl-carnitine [cytosol]
   Genes: SLC22A5
   Evidence: PMID 14598172, 18406340, 6361812, 8132483, 1735445, 1988962, 2351134, 2355017, 7892212

24. MAR02809, EC 2.3.1.7
   CoA + palmitoleoyl-carnitine <-> L-carnitine + palmitoleoyl-CoA  (endoplasmic reticulum)
   Genes: CRAT
   Evidence: PMID 1735445, 1988962, 2355017, 6361812, 7892212

25. MAR02811
   heptadecanoylcarnitine [endoplasmic reticulum] + L-carnitine [cytosol] <-> heptadecanoylcarnitine [cytosol] + L-carnitine [endoplasmic reticulum]
   Genes: SLC22A5

26. MAR02812, EC 2.3.1.7
   CoA + heptadecanoylcarnitine <-> heptadecanoyl-CoA + L-carnitine  (endoplasmic reticulum)
   Genes: CRAT

27. MAR02813
   heptadecenoylcarnitine(7) [endoplasmic reticulum] + L-carnitine [cytosol] <-> heptadecenoylcarnitine(7) [cytosol] + L-carnitine [endoplasmic reticulum]
   Genes: SLC22A5

28. MAR02814, EC 2.3.1.7
   (10Z)-heptadecenoyl-CoA + L-carnitine <-> CoA + heptadecenoylcarnitine(7)  (endoplasmic reticulum)
   Genes: CRAT

29. MAR02815
   heptadecenoylcarnitine(8) [endoplasmic reticulum] + L-carnitine [cytosol] <-> heptadecenoylcarnitine(8) [cytosol] + L-carnitine [endoplasmic reticulum]
   Genes: SLC22A5

30. MAR02816, EC 2.3.1.7
   9-heptadecenoyl-CoA + L-carnitine <-> CoA + heptadecenoylcarnitine(8)  (endoplasmic reticulum)
   Genes: CRAT

31. MAR02817
   L-carnitine [cytosol] + stearoylcarnitine [endoplasmic reticulum] <-> L-carnitine [endoplasmic reticulum] + stearoylcarnitine [cytosol]
   Genes: SLC22A5

32. MAR02819, EC 2.3.1.7
   CoA + stearoylcarnitine <-> L-carnitine + stearoyl-CoA  (endoplasmic reticulum)
   Genes: CRAT

33. MAR02821
   L-carnitine [cytosol] + octadecenoylcarnitine(5) [endoplasmic reticulum] <-> L-carnitine [endoplasmic reticulum] + octadecenoylcarnitine(5) [cytosol]
   Genes: SLC22A5

34. MAR02822, EC 2.3.1.7
   (13Z)-octadecenoyl-CoA + L-carnitine <-> CoA + octadecenoylcarnitine(5)  (endoplasmic reticulum)
   Genes: CRAT

35. MAR02823
   L-carnitine [cytosol] + octadecenoylcarnitine(7) [endoplasmic reticulum] <-> L-carnitine [endoplasmic reticulum] + octadecenoylcarnitine(7) [cytosol]
   Genes: SLC22A5

36. MAR02824, EC 2.3.1.7
   CoA + octadecenoylcarnitine(7) <-> cis-vaccenoyl-CoA + L-carnitine  (endoplasmic reticulum)
   Genes: CRAT

37. MAR02825
   L-carnitine [endoplasmic reticulum] + L-oleoylcarnitine [cytosol] -> L-carnitine [cytosol] + L-oleoylcarnitine [endoplasmic reticulum]
   Genes: SLC22A5
   Evidence: PMID 14598172, 18406340, 6361812, 8132483, 1735445, 1988962, 2351134, 2355017, 7892212

38. MAR02831
   L-carnitine [cytosol] + octadecenoylcarnitine(11) [endoplasmic reticulum] <-> L-carnitine [endoplasmic reticulum] + octadecenoylcarnitine(11) [cytosol]
   Genes: SLC22A5

39. MAR02827, EC 2.3.1.7
   CoA + L-oleoylcarnitine <-> L-carnitine + oleoyl-CoA  (endoplasmic reticulum)
   Genes: CRAT
   Evidence: PMID 1735445, 1988962, 2355017, 6361812, 7892212

40. MAR02829
   (9E)-octadecenoylcarnitine [cytosol] + L-carnitine [endoplasmic reticulum] -> (9E)-octadecenoylcarnitine [endoplasmic reticulum] + L-carnitine [cytosol]
   Genes: SLC22A5

41. MAR02830, EC 2.3.1.7
   (9E)-octadecenoylcarnitine + CoA -> (9E)-octadecenoyl-CoA + L-carnitine  (endoplasmic reticulum)
   Genes: CRAT

42. MAR02832, EC 2.3.1.7
   (7Z)-octadecenoyl-CoA + L-carnitine <-> CoA + octadecenoylcarnitine(11)  (endoplasmic reticulum)
   Genes: CRAT

43. MAR02833
   (6Z,9Z)-octadecadienoylcarnitine [cytosol] + L-carnitine [endoplasmic reticulum] -> (6Z,9Z)-octadecadienoylcarnitine [endoplasmic reticulum] + L-carnitine [cytosol]
   Genes: SLC22A5

44. MAR02834, EC 2.3.1.7
   (6Z,9Z)-octadecadienoylcarnitine + CoA -> (6Z,9Z)-octadecadienoyl-CoA + L-carnitine  (endoplasmic reticulum)
   Genes: CRAT

45. MAR02835
   L-carnitine [cytosol] + nonadecanoylcarnitine [endoplasmic reticulum] <-> L-carnitine [endoplasmic reticulum] + nonadecanoylcarnitine [cytosol]
   Genes: SLC22A5

46. MAR02836, EC 2.3.1.7
   CoA + nonadecanoylcarnitine <-> L-carnitine + nonadecanoyl-CoA  (endoplasmic reticulum)
   Genes: CRAT

47. MAR02837
   eicosanoylcarnitine [endoplasmic reticulum] + L-carnitine [cytosol] <-> eicosanoylcarnitine [cytosol] + L-carnitine [endoplasmic reticulum]
   Genes: SLC22A5

48. MAR02838, EC 2.3.1.7
   CoA + eicosanoylcarnitine <-> eicosanoyl-CoA + L-carnitine  (endoplasmic reticulum)
   Genes: CRAT

49. MAR02839
   eicosenoylcarnitine(9) [endoplasmic reticulum] + L-carnitine [cytosol] <-> eicosenoylcarnitine(9) [cytosol] + L-carnitine [endoplasmic reticulum]
   Genes: SLC22A5

50. MAR02840, EC 2.3.1.7
   (11Z)-eicosenoyl-CoA + L-carnitine <-> CoA + eicosenoylcarnitine(9)  (endoplasmic reticulum)
   Genes: CRAT

51. MAR02841
   eicosenoylcarnitine(11) [endoplasmic reticulum] + L-carnitine [cytosol] <-> eicosenoylcarnitine(11) [cytosol] + L-carnitine [endoplasmic reticulum]
   Genes: SLC22A5

52. MAR02842, EC 2.3.1.7
   9-eicosenoyl-CoA + L-carnitine <-> CoA + eicosenoylcarnitine(11)  (endoplasmic reticulum)
   Genes: CRAT

53. MAR02843
   eicosenoylcarnitine(7) [endoplasmic reticulum] + L-carnitine [cytosol] <-> eicosenoylcarnitine(7) [cytosol] + L-carnitine [endoplasmic reticulum]
   Genes: SLC22A5

54. MAR02844, EC 2.3.1.7
   (13Z)-eicosenoyl-CoA + L-carnitine <-> CoA + eicosenoylcarnitine(7)  (endoplasmic reticulum)
   Genes: CRAT

55. MAR02845
   (8Z,11Z)-eicosadienoylcarnitine [cytosol] + L-carnitine [endoplasmic reticulum] <-> (8Z,11Z)-eicosadienoylcarnitine [endoplasmic reticulum] + L-carnitine [cytosol]
   Genes: SLC22A5

56. MAR02846, EC 2.3.1.7
   (8Z,11Z)-eicosadienoyl-CoA + L-carnitine <-> (8Z,11Z)-eicosadienoylcarnitine + CoA  (endoplasmic reticulum)
   Genes: CRAT

57. MAR02847
   (5Z,8Z,11Z)-eicosatrienoylcarnitine [cytosol] + L-carnitine [endoplasmic reticulum] <-> (5Z,8Z,11Z)-eicosatrienoylcarnitine [endoplasmic reticulum] + L-carnitine [cytosol]
   Genes: SLC22A5

58. MAR02848, EC 2.3.1.7
   (5Z,8Z,11Z)-eicosatrienoyl-CoA + L-carnitine <-> (5Z,8Z,11Z)-eicosatrienoylcarnitine + CoA  (endoplasmic reticulum)
   Genes: CRAT

59. MAR02849
   heneicosanoylcarnitine [endoplasmic reticulum] + L-carnitine [cytosol] <-> heneicosanoylcarnitine [cytosol] + L-carnitine [endoplasmic reticulum]
   Genes: SLC22A5

60. MAR02850, EC 2.3.1.7
   CoA + heneicosanoylcarnitine <-> heneicosanoyl-CoA + L-carnitine  (endoplasmic reticulum)
   Genes: CRAT

61. MAR02851
   docosanoylcarnitine [endoplasmic reticulum] + L-carnitine [cytosol] <-> docosanoylcarnitine [cytosol] + L-carnitine [endoplasmic reticulum]
   Genes: SLC22A5

62. MAR02852, EC 2.3.1.7
   CoA + docosanoylcarnitine <-> docosanoyl-CoA + L-carnitine  (endoplasmic reticulum)
   Genes: CRAT

63. MAR02853
   docosenoylcarnitine [endoplasmic reticulum] + L-carnitine [cytosol] <-> docosenoylcarnitine [cytosol] + L-carnitine [endoplasmic reticulum]
   Genes: SLC22A5

64. MAR02854, EC 2.3.1.7
   (13Z)-docosenoyl-CoA + L-carnitine <-> CoA + docosenoylcarnitine  (endoplasmic reticulum)
   Genes: CRAT

65. MAR02855
   docosenoylcarnitine(11) [endoplasmic reticulum] + L-carnitine [cytosol] <-> docosenoylcarnitine(11) [cytosol] + L-carnitine [endoplasmic reticulum]
   Genes: SLC22A5

66. MAR02856, EC 2.3.1.7
   (11Z)-docosenoyl-CoA + L-carnitine <-> CoA + docosenoylcarnitine(11)  (endoplasmic reticulum)
   Genes: CRAT

67. MAR02857
   L-carnitine [cytosol] + octadecatrienoylcarnitine [endoplasmic reticulum] <-> L-carnitine [endoplasmic reticulum] + octadecatrienoylcarnitine [cytosol]
   Genes: SLC22A5

68. MAR02859, EC 2.3.1.7
   CoA + octadecatrienoylcarnitine <-> L-carnitine + linolenoyl-CoA  (endoplasmic reticulum)
   Genes: CRAT

69. MAR02861
   (6Z,9Z,12Z,15Z)-octadecatetraenoylcarnitine [cytosol] + L-carnitine [endoplasmic reticulum] <-> (6Z,9Z,12Z,15Z)-octadecatetraenoylcarnitine [endoplasmic reticulum] + L-carnitine [cytosol]
   Genes: SLC22A5

70. MAR02862, EC 2.3.1.7
   (6Z,9Z,12Z,15Z)-octadecatetraenoyl-CoA + L-carnitine <-> (6Z,9Z,12Z,15Z)-octadecatetraenoylcarnitine + CoA  (endoplasmic reticulum)
   Genes: CRAT

71. MAR02863
   (8Z,11Z,14Z,17Z)-eicosatetraenoylcarnitine [cytosol] + L-carnitine [endoplasmic reticulum] <-> (8Z,11Z,14Z,17Z)-eicosatetraenoylcarnitine [endoplasmic reticulum] + L-carnitine [cytosol]
   Genes: SLC22A5

72. MAR02864, EC 2.3.1.7
   (8Z,11Z,14Z,17Z)-eicosatetraenoyl-CoA + L-carnitine <-> (8Z,11Z,14Z,17Z)-eicosatetraenoylcarnitine + CoA  (endoplasmic reticulum)
   Genes: CRAT

73. MAR02865
   (5Z,8Z,11Z,14Z,17Z)-eicosapentaenoylcarnitine [cytosol] + L-carnitine [endoplasmic reticulum] <-> (5Z,8Z,11Z,14Z,17Z)-eicosapentaenoylcarnitine [endoplasmic reticulum] + L-carnitine [cytosol]
   Genes: SLC22A5

74. MAR02866, EC 2.3.1.7
   (5Z,8Z,11Z,14Z,17Z)-eicosapentaenoyl-CoA + L-carnitine <-> (5Z,8Z,11Z,14Z,17Z)-eicosapentaenoylcarnitine + CoA  (endoplasmic reticulum)
   Genes: CRAT

75. MAR02867
   (7Z,10Z,13Z,16Z,19Z)-docosapentaenoylcarnitine [cytosol] + L-carnitine [endoplasmic reticulum] <-> (7Z,10Z,13Z,16Z,19Z)-docosapentaenoylcarnitine [endoplasmic reticulum] + L-carnitine [cytosol]
   Genes: SLC22A5

76. MAR02868, EC 2.3.1.7
   (7Z,10Z,13Z,16Z,19Z)-docosapentaenoyl-CoA + L-carnitine <-> (7Z,10Z,13Z,16Z,19Z)-docosapentaenoylcarnitine + CoA  (endoplasmic reticulum)
   Genes: CRAT

77. MAR02869
   docosahexaenoylcarnitine [endoplasmic reticulum] + L-carnitine [cytosol] <-> docosahexaenoylcarnitine [cytosol] + L-carnitine [endoplasmic reticulum]
   Genes: SLC22A5

78. MAR02870, EC 2.3.1.7
   (4Z,7Z,10Z,13Z,16Z,19Z)-docosahexaenoyl-CoA + L-carnitine <-> CoA + docosahexaenoylcarnitine  (endoplasmic reticulum)
   Genes: CRAT

79. MAR02871
   (11Z,14Z,17Z)-eicosatrienoylcarnitine [cytosol] + L-carnitine [endoplasmic reticulum] <-> (11Z,14Z,17Z)-eicosatrienoylcarnitine [endoplasmic reticulum] + L-carnitine [cytosol]
   Genes: SLC22A5

80. MAR02872, EC 2.3.1.7
   (11Z,14Z,17Z)-eicosatrienoyl-CoA + L-carnitine <-> (11Z,14Z,17Z)-eicosatrienoylcarnitine + CoA  (endoplasmic reticulum)
   Genes: CRAT

81. MAR02873
   13,16,19-docosatrienoylcarnitine [cytosol] + L-carnitine [endoplasmic reticulum] <-> 13,16,19-docosatrienoylcarnitine [endoplasmic reticulum] + L-carnitine [cytosol]
   Genes: SLC22A5

82. MAR02874, EC 2.3.1.7
   13,16,19-docosatrienoyl-CoA + L-carnitine <-> 13,16,19-docosatrienoylcarnitine + CoA  (endoplasmic reticulum)
   Genes: CRAT

83. MAR02875
   10,13,16,19-docosatetraenoylcarnitine [cytosol] + L-carnitine [endoplasmic reticulum] <-> 10,13,16,19-docosatetraenoylcarnitine [endoplasmic reticulum] + L-carnitine [cytosol]
   Genes: SLC22A5

84. MAR02876, EC 2.3.1.7
   10,13,16,19-docosatetraenoyl-CoA + L-carnitine <-> 10,13,16,19-docosatetraenoylcarnitine + CoA  (endoplasmic reticulum)
   Genes: CRAT

85. MAR02878
   12,15,18,21-tetracosatetraenoylcarnitine [cytosol] + L-carnitine [endoplasmic reticulum] <-> 12,15,18,21-tetracosatetraenoylcarnitine [endoplasmic reticulum] + L-carnitine [cytosol]
   Genes: SLC22A5

86. MAR02879, EC 2.3.1.7
   12,15,18,21-tetracosatetraenoyl-CoA + L-carnitine <-> 12,15,18,21-tetracosatetraenoylcarnitine + CoA  (endoplasmic reticulum)
   Genes: CRAT

87. MAR02880
   L-carnitine [cytosol] + linoleic-carnitine [endoplasmic reticulum] <-> L-carnitine [endoplasmic reticulum] + linoleic-carnitine [cytosol]
   Genes: SLC22A5

88. MAR02882, EC 2.3.1.7
   CoA + linoleic-carnitine <-> L-carnitine + linoleoyl-CoA  (endoplasmic reticulum)
   Genes: CRAT

89. MAR02884
   gamma-linolenoylcarnitine [endoplasmic reticulum] + L-carnitine [cytosol] <-> gamma-linolenoylcarnitine [cytosol] + L-carnitine [endoplasmic reticulum]
   Genes: SLC22A5

90. MAR02886, EC 2.3.1.7
   CoA + gamma-linolenoylcarnitine <-> gamma-linolenoyl-CoA + L-carnitine  (endoplasmic reticulum)
   Genes: CRAT

91. MAR02888
   eicosatrienoylcarnitine [endoplasmic reticulum] + L-carnitine [cytosol] <-> eicosatrienoylcarnitine [cytosol] + L-carnitine [endoplasmic reticulum]
   Genes: SLC22A5

92. MAR02890, EC 2.3.1.7
   CoA + eicosatrienoylcarnitine <-> dihomo-gamma-linolenoyl-CoA + L-carnitine  (endoplasmic reticulum)
   Genes: CRAT

93. MAR02892
   arachidonyl-carnitine [endoplasmic reticulum] + L-carnitine [cytosol] <-> arachidonyl-carnitine [cytosol] + L-carnitine [endoplasmic reticulum]
   Genes: SLC22A5

94. MAR02894, EC 2.3.1.7
   arachidonyl-carnitine + CoA <-> arachidonyl-CoA + L-carnitine  (endoplasmic reticulum)
   Genes: CRAT

95. MAR02896
   L-carnitine [cytosol] + ocosatetraenoylcarnitine [endoplasmic reticulum] <-> L-carnitine [endoplasmic reticulum] + ocosatetraenoylcarnitine [cytosol]
   Genes: SLC22A5

96. MAR02897, EC 2.3.1.7
   (7Z,10Z,13Z,16Z)-docosatetraenoyl-CoA + L-carnitine <-> CoA + ocosatetraenoylcarnitine  (endoplasmic reticulum)
   Genes: CRAT

97. MAR02898
   (4Z,7Z,10Z,13Z,16Z)-docosapentaenoylcarnitine [cytosol] + L-carnitine [endoplasmic reticulum] <-> (4Z,7Z,10Z,13Z,16Z)-docosapentaenoylcarnitine [endoplasmic reticulum] + L-carnitine [cytosol]
   Genes: SLC22A5

98. MAR02899, EC 2.3.1.7
   (4Z,7Z,10Z,13Z,16Z)-docosapentaenoyl-CoA + L-carnitine <-> (4Z,7Z,10Z,13Z,16Z)-docosapentaenoylcarnitine + CoA  (endoplasmic reticulum)
   Genes: CRAT

99. MAR02900
   eicosadienoylcarnitine [endoplasmic reticulum] + L-carnitine [cytosol] <-> eicosadienoylcarnitine [cytosol] + L-carnitine [endoplasmic reticulum]
   Genes: SLC22A5

100. MAR02901, EC 2.3.1.7
   (11Z,14Z)-eicosadienoyl-CoA + L-carnitine <-> CoA + eicosadienoylcarnitine  (endoplasmic reticulum)
   Genes: CRAT

101. MAR02902
   (13Z,16Z)-docosadienoylcarnitine [cytosol] + L-carnitine [endoplasmic reticulum] <-> (13Z,16Z)-docosadienoylcarnitine [endoplasmic reticulum] + L-carnitine [cytosol]
   Genes: SLC22A5

102. MAR02903, EC 2.3.1.7
   (13Z,16Z)-docosadienoyl-CoA + L-carnitine <-> (13Z,16Z)-docosadienoylcarnitine + CoA + H+  (endoplasmic reticulum)
   Genes: CRAT

103. MAR02904
   10,13,16-docosatrienoylcarnitine [cytosol] + L-carnitine [endoplasmic reticulum] <-> 10,13,16-docosatrienoylcarnitine [endoplasmic reticulum] + L-carnitine [cytosol]
   Genes: SLC22A5

104. MAR02905, EC 2.3.1.7
   10,13,16-docosatrienoyl-CoA + L-carnitine <-> 10,13,16-docosatrienoylcarnitine + CoA  (endoplasmic reticulum)
   Genes: CRAT

105. MAR02906, EC 2.3.1.21
   CoA + tricosanoylcarnitine <-> L-carnitine + tricosanoyl-CoA  (cytosol)
   Genes: CPT1A or CPT1C or CPT1B

106. MAR02907
   L-carnitine [cytosol] + tricosanoylcarnitine [endoplasmic reticulum] <-> L-carnitine [endoplasmic reticulum] + tricosanoylcarnitine [cytosol]
   Genes: SLC22A5

107. MAR02908, EC 2.3.1.7
   CoA + tricosanoylcarnitine <-> L-carnitine + tricosanoyl-CoA  (endoplasmic reticulum)
   Genes: CRAT

108. MAR02910
   L-carnitine [cytosol] + tetracosanoylcarnitine [endoplasmic reticulum] <-> L-carnitine [endoplasmic reticulum] + tetracosanoylcarnitine [cytosol]
   Genes: SLC22A5

109. MAR02911, EC 2.3.1.7
   CoA + tetracosanoylcarnitine <-> L-carnitine + tetracosanoyl-CoA  (endoplasmic reticulum)
   Genes: CRAT

110. MAR02913
   (15Z)-tetracosenoylcarnitine [cytosol] + L-carnitine [endoplasmic reticulum] <-> (15Z)-tetracosenoylcarnitine [endoplasmic reticulum] + L-carnitine [cytosol]
   Genes: SLC22A5

111. MAR02914, EC 2.3.1.7
   (15Z)-tetracosenoyl-CoA + L-carnitine <-> (15Z)-tetracosenoylcarnitine + CoA  (endoplasmic reticulum)
   Genes: CRAT

112. MAR02909, EC 2.3.1.21
   CoA + tetracosanoylcarnitine <-> L-carnitine + tetracosanoyl-CoA  (cytosol)
   Genes: CPT1A or CPT1C or CPT1B

113. MAR02912, EC 2.3.1.21
   (15Z)-tetracosenoyl-CoA + L-carnitine <-> (15Z)-tetracosenoylcarnitine + CoA  (cytosol)
   Genes: CPT1A or CPT1C or CPT1B

114. MAR02915, EC 2.3.1.21
   CoA + hexacosanoylcarnitine <-> hexacosanoyl-CoA + L-carnitine  (cytosol)
   Genes: CPT1A or CPT1C or CPT1B

115. MAR02916
   hexacosanoylcarnitine [endoplasmic reticulum] + L-carnitine [cytosol] <-> hexacosanoylcarnitine [cytosol] + L-carnitine [endoplasmic reticulum]
   Genes: SLC22A5

116. MAR02917, EC 2.3.1.7
   CoA + hexacosanoylcarnitine <-> hexacosanoyl-CoA + L-carnitine  (endoplasmic reticulum)
   Genes: CRAT

117. MAR02919
   hexacosenoylcarnitine [endoplasmic reticulum] + L-carnitine [cytosol] <-> hexacosenoylcarnitine [cytosol] + L-carnitine [endoplasmic reticulum]
   Genes: SLC22A5

118. MAR02918, EC 2.3.1.21
   CoA + hexacosenoylcarnitine <-> hexacosenoyl-CoA + L-carnitine  (cytosol)
   Genes: CPT1A or CPT1C or CPT1B

119. MAR02921, EC 2.3.1.21
   (9Z,12Z,15Z,18Z,21Z)-tetracosapentaenoyl-CoA + L-carnitine <-> (9Z,12Z,15Z,18Z,21Z)-tetracosapentaenoylcarnitine + CoA  (cytosol)
   Genes: CPT1A or CPT1C or CPT1B

120. MAR02922
   (9Z,12Z,15Z,18Z,21Z)-tetracosapentaenoylcarnitine [cytosol] + L-carnitine [endoplasmic reticulum] <-> (9Z,12Z,15Z,18Z,21Z)-tetracosapentaenoylcarnitine [endoplasmic reticulum] + L-carnitine [cytosol]
   Genes: SLC22A5

121. MAR02923, EC 2.3.1.7
   (9Z,12Z,15Z,18Z,21Z)-tetracosapentaenoyl-CoA + L-carnitine <-> (9Z,12Z,15Z,18Z,21Z)-tetracosapentaenoylcarnitine + CoA  (endoplasmic reticulum)
   Genes: CRAT

122. MAR02924, EC 2.3.1.21
   (9Z,12Z,15Z,18Z)-tetracosatetraenoyl-CoA + L-carnitine <-> (9Z,12Z,15Z,18Z)-tetracosatetraenoylcarnitine + CoA  (cytosol)
   Genes: CPT1A or CPT1C or CPT1B

123. MAR02925
   (9Z,12Z,15Z,18Z)-tetracosatetraenoylcarnitine [cytosol] + L-carnitine [endoplasmic reticulum] <-> (9Z,12Z,15Z,18Z)-tetracosatetraenoylcarnitine [endoplasmic reticulum] + L-carnitine [cytosol]
   Genes: SLC22A5

124. MAR02926, EC 2.3.1.7
   (9Z,12Z,15Z,18Z)-tetracosatetraenoyl-CoA + L-carnitine <-> (9Z,12Z,15Z,18Z)-tetracosatetraenoylcarnitine + CoA  (endoplasmic reticulum)
   Genes: CRAT

125. MAR02927, EC 2.3.1.21
   (6Z,9Z,12Z,15Z,18Z)-tetracosapentaenoyl-CoA + L-carnitine <-> (6Z,9Z,12Z,15Z,18Z)-tetracosapentaenoylcarnitine + CoA  (cytosol)
   Genes: CPT1A or CPT1C or CPT1B

126. MAR02928
   (6Z,9Z,12Z,15Z,18Z)-tetracosapentaenoylcarnitine [cytosol] + L-carnitine [endoplasmic reticulum] <-> (6Z,9Z,12Z,15Z,18Z)-tetracosapentaenoylcarnitine [endoplasmic reticulum] + L-carnitine [cytosol]
   Genes: SLC22A5

127. MAR02929, EC 2.3.1.7
   (6Z,9Z,12Z,15Z,18Z)-tetracosapentaenoyl-CoA + L-carnitine <-> (6Z,9Z,12Z,15Z,18Z)-tetracosapentaenoylcarnitine + CoA  (endoplasmic reticulum)
   Genes: CRAT

128. MAR02930, EC 2.3.1.21
   (6Z,9Z,12Z,15Z,18Z,21Z)-tetracosahexaenoyl-CoA + L-carnitine <-> (6Z,9Z,12Z,15Z,18Z,21Z)-tetracosahexaenoylcarnitine + CoA  (cytosol)
   Genes: CPT1A or CPT1C or CPT1B

129. MAR02931
   (6Z,9Z,12Z,15Z,18Z,21Z)-tetracosahexaenoylcarnitine [cytosol] + L-carnitine [endoplasmic reticulum] <-> (6Z,9Z,12Z,15Z,18Z,21Z)-tetracosahexaenoylcarnitine [endoplasmic reticulum] + L-carnitine [cytosol]
   Genes: SLC22A5

130. MAR02932, EC 2.3.1.7
   (6Z,9Z,12Z,15Z,18Z,21Z)-tetracosahexaenoyl-CoA + L-carnitine <-> (6Z,9Z,12Z,15Z,18Z,21Z)-tetracosahexaenoylcarnitine + CoA  (endoplasmic reticulum)
   Genes: CRAT

131. MAR02920, EC 2.3.1.7
   CoA + hexacosenoylcarnitine <-> hexacosenoyl-CoA + L-carnitine  (endoplasmic reticulum)
   Genes: CRAT